Biosynthesis of secondary metabolites - Clostridium sp. AWRP (part 2 of 2)
KEGG pathway clos01110
Organism: Clostridium sp. AWRP (Prokaryotes > Bacteria > Clostridia > Clostridium)
Genes are placed on KEGG's reference pathway by orthology. The organism may not use every step.

Further reactions
- L-Methionine <=> S-Adenosyl-L-methionine. Orthophosphate + Diphosphate + S-Adenosyl-L-methionine <=> ATP + L-Methionine + H2O (R00177, EC 2.5.1.6). Catalysed by S-adenosylmethionine synthetase: DMR38_01180.
- Acetyl-CoA + Oxaloacetate <=> Citrate. Citrate + CoA <=> Acetyl-CoA + H2O + Oxaloacetate (R00351, EC 2.3.3.3). Catalysed by citrate (Re)-synthase: DMR38_03150.
- 2-Dehydropantoate <=> (R)-Pantoate. (R)-Pantoate + NADP+ <=> 2-Dehydropantoate + NADPH + H+ (R02472, EC 1.1.1.169). Catalysed by 2-dehydropantoate 2-reductase: DMR38_04120, DMR38_08760, DMR38_10405.
- L-Arogenate <=> L-Phenylalanine. L-Arogenate <=> L-Phenylalanine + H2O + CO2 (R00691, EC 4.2.1.51). Catalysed by prephenate dehydratase: DMR38_15855; chorismate mutase / prephenate dehydratase: pheA.
- trans,trans-Farnesyl diphosphate <=> di-trans,poly-cis-Undecaprenyl diphosphate. trans,trans-Farnesyl diphosphate + 8 Isopentenyl diphosphate <=> di-trans,poly-cis-Undecaprenyl diphosphate + 8 Diphosphate (R06447, EC 2.5.1.31). Catalysed by undecaprenyl diphosphate synthase: DMR38_06615, DMR38_17805.
- Acyl-carrier protein + Malonyl-CoA <=> Malonyl-[acyl-carrier protein]. Malonyl-CoA + Acyl-carrier protein <=> CoA + Malonyl-[acyl-carrier protein] (R01626, EC 2.3.1.39). Catalysed by [acyl-carrier-protein] S-malonyltransferase: fabD (DMR38_21165).
- Acetyl-CoA <=> Malonyl-CoA. ATP + Acetyl-CoA + HCO3- <=> ADP + Orthophosphate + Malonyl-CoA (R00742, EC 6.4.1.2). Catalysed by acetyl-CoA carboxylase, biotin carboxylase subunit: DMR38_21140; acetyl-CoA carboxylase biotin carboxyl carrier protein: accB (DMR38_21150).
- Malonyl-CoA <=> Dodecanoyl-[acyl-carrier protein]. Malonyl-CoA + Acetyl-CoA <=> Dodecanoyl-[acyl-carrier protein] (R11671). Catalysed by 3-oxoacyl-[acyl-carrier protein] reductase: DMR38_14835, fabG (DMR38_17455), fabG (DMR38_21160); [acyl-carrier-protein] S-malonyltransferase: fabD.
- L-Aspartate <=> Oxaloacetate. L-Aspartate + 2-Oxoglutarate <=> Oxaloacetate + L-Glutamate (R00355, EC 2.6.1.1). Catalysed by aspartate aminotransferase: DMR38_06755, DMR38_10925; aspartate aminotransferase: DMR38_01955.
- Oxaloacetate <=> Phosphoenolpyruvate. ATP + Oxaloacetate <=> ADP + Phosphoenolpyruvate + CO2 (R00341, EC 4.1.1.49). Catalysed by phosphoenolpyruvate carboxykinase (ATP): pckA (DMR38_02910).
- Pyruvate <=> Phosphoenolpyruvate. ATP + Pyruvate <=> ADP + Phosphoenolpyruvate (R00200, EC 2.7.1.40). Catalysed by pyruvate kinase: pyk (DMR38_01515).
- Pyruvate <=> Acetyl-CoA. Pyruvate + CoA + NAD+ <=> Acetyl-CoA + CO2 + NADH + H+ (R00209, EC 1.2.1.104). Catalysed by dihydrolipoyl dehydrogenase: lpdA.
- Pyruvate <=> Acetyl-CoA. 2 Reduced ferredoxin + Acetyl-CoA + CO2 + 2 H+ <=> 2 Oxidized ferredoxin + Pyruvate + CoA (R01196, EC 1.2.7.1). Catalysed by pyruvate-ferredoxin/flavodoxin oxidoreductase: nifJ (DMR38_04395), nifJ (DMR38_14900).
- 4-Coumarate <=> 4-Hydroxystyrene. 4-Coumarate <=> 4-Hydroxystyrene + CO2 (R02952, EC 4.1.1.102). Catalysed by flavin prenyltransferase: DMR38_08890.
- L-Tyrosine <=> 3-(4-Hydroxyphenyl)pyruvate. L-Tyrosine + 2-Oxoglutarate <=> 3-(4-Hydroxyphenyl)pyruvate + L-Glutamate (R00734, EC 2.6.1.1, 2.6.1.9). Catalysed by aspartate aminotransferase: DMR38_06755, DMR38_10925; histidinol-phosphate aminotransferase: DMR38_05935; aspartate aminotransferase: DMR38_01955.
- Dimethylallyl diphosphate <=> tRNA containing 6-isopentenyladenosine. Dimethylallyl diphosphate + tRNA adenine <=> Diphosphate + tRNA containing 6-isopentenyladenosine (R01122, EC 2.5.1.75). Catalysed by tRNA dimethylallyltransferase: miaA (DMR38_10900).
- (S)-2-Acetolactate <=> (R)-Acetoin. (S)-2-Acetolactate <=> (R)-Acetoin + CO2 (R02948, EC 4.1.1.5). Catalysed by acetolactate decarboxylase: budA (DMR38_03970).
- 2-Oxoglutarate <=> Succinyl-CoA. 2-Oxoglutarate + CoA + NAD+ <=> Succinyl-CoA + CO2 + NADH + H+ (R08549, EC 1.2.1.105). Catalysed by dihydrolipoyl dehydrogenase: lpdA.
- L-Glutamate <=> 2-Oxoglutarate. 2 L-Glutamate + NADP+ <=> L-Glutamine + 2-Oxoglutarate + NADPH + H+ (R00114, EC 1.4.1.13). Catalysed by glutamate synthase (NADPH) small chain: DMR38_08640, DMR38_12415, DMR38_18560.
- L-Glutamate <=> L-Glutamyl 5-phosphate. ATP + L-Glutamate <=> ADP + L-Glutamyl 5-phosphate (R00239, EC 2.7.2.11). Catalysed by glutamate 5-kinase: proB (DMR38_02730).
- L-Glutamate <=> N-Acetyl-L-glutamate. Acetyl-CoA + L-Glutamate <=> CoA + N-Acetyl-L-glutamate (R00259, EC 2.3.1.1). Catalysed by glutamate N-acetyltransferase / amino-acid N-acetyltransferase: argJ (DMR38_11070); N-acetylglutamate synthase: DMR38_15820.
- N-Acetyl-L-glutamate <=> N-Acetyl-L-glutamate 5-phosphate. ATP + N-Acetyl-L-glutamate <=> ADP + N-Acetyl-L-glutamate 5-phosphate (R02649, EC 2.7.2.8). Catalysed by acetylglutamate kinase: argB (DMR38_11065).
- Uroporphyrinogen I <=> Coproporphyrinogen I. Uroporphyrinogen I <=> Coproporphyrinogen I + 4 CO2 (R04972, EC 4.1.1.37). Catalysed by uroporphyrinogen decarboxylase: DMR38_10795.
- 3-Phospho-D-glycerate <=> 3-Phospho-D-glyceroyl phosphate. ATP + 3-Phospho-D-glycerate <=> ADP + 3-Phospho-D-glyceroyl phosphate (R01512, EC 2.7.2.3). Catalysed by phosphoglycerate kinase: DMR38_19515.
- 3-Phospho-D-glycerate <=> 3-Phosphonooxypyruvate. 3-Phospho-D-glycerate + NAD+ <=> 3-Phosphonooxypyruvate + NADH + H+ (R01513, EC 1.1.1.95). Catalysed by D-3-phosphoglycerate dehydrogenase / 2-oxoglutarate reductase: DMR38_00405, DMR38_05825, DMR38_15495, DMR38_16430.
- L-Serine <=> Pyruvate. L-Serine <=> Pyruvate + Ammonia (R00220, EC 4.3.1.17, 4.3.1.19). Catalysed by L-serine dehydratase: sdaAA (DMR38_16630), sdaAB (DMR38_16635); threonine dehydratase: DMR38_07720.
- L-Homocysteine <=> L-Methionine. 5-Methyltetrahydrofolate + L-Homocysteine <=> Tetrahydrofolate + L-Methionine (R00946, EC 2.1.1.13). Catalysed by 5-methyltetrahydrofolate--homocysteine methyltransferase: DMR38_03165, DMR38_10525.
- 2-(2'-Methylthio)ethylmalic acid <=> 3-(2'-Methylthio)ethylmalic acid (R08620, EC 4.2.1.170). Catalysed by 3-isopropylmalate/(R)-2-methylmalate dehydratase large subunit: leuC.
- 2-Oxo-5-methylthiopentanoic acid <=> Homomethionine. 2-Oxo-5-methylthiopentanoic acid + L-Amino acid <=> Homomethionine + 2-Oxo acid (R08622, EC 2.6.1.-). Catalysed by branched-chain amino acid aminotransferase: DMR38_04130, DMR38_04410.
- L-Homocysteine <=> L-Methionine. 5-Methyltetrahydropteroyltri-L-glutamate + L-Homocysteine <=> Tetrahydropteroyltri-L-glutamate + L-Methionine (R04405, EC 2.1.1.14). Catalysed by 5-methyltetrahydropteroyltriglutamate--homocysteine methyltransferase: metE (DMR38_11635).
- D-Glycerate <=> 2-Phospho-D-glycerate. D-Glycerate + ATP <=> 2-Phospho-D-glycerate + ADP (R08572, EC 2.7.1.165). Catalysed by glycerate 2-kinase: DMR38_14295.
- 2-Phospho-D-glycerate <=> Phosphoenolpyruvate. 2-Phospho-D-glycerate <=> Phosphoenolpyruvate + H2O (R00658, EC 4.2.1.11). Catalysed by enolase 1/2/3: DMR38_19500.
- 2-Phospho-D-glycerate <=> 3-Phospho-D-glycerate (R01518, EC 5.4.2.12). Catalysed by 2,3-bisphosphoglycerate-independent phosphoglycerate mutase: DMR38_19505.
- Ammonia <=> Carbamoyl phosphate. ATP + Ammonia + HCO3- <=> ADP + Carbamoyl phosphate + H2O (R00150, EC 2.7.2.2). Catalysed by carbamate kinase: arcC (DMR38_04375), arcC (DMR38_12220), arcC (DMR38_14255), arcC (DMR38_16090), DMR38_21365.
- Ammonia <=> L-Glutamine. L-Glutamine + H2O <=> L-Glutamate + Ammonia (R00256, EC 6.3.5.5). Catalysed by carbamoyl-phosphate synthase large subunit: carB; carbamoyl-phosphate synthase small subunit: carA.
- L-Proline <=> (S)-1-Pyrroline-5-carboxylate. L-Proline + NAD+ <=> (S)-1-Pyrroline-5-carboxylate + NADH + H+ (R01248, EC 1.5.1.2). Catalysed by pyrroline-5-carboxylate reductase: proC (DMR38_18635).
- L-Proline <=> (S)-1-Pyrroline-5-carboxylate. L-Proline + NADP+ <=> (S)-1-Pyrroline-5-carboxylate + NADPH + H+ (R01251, EC 1.5.1.2). Catalysed by pyrroline-5-carboxylate reductase: proC.
- Links Glycerol and Glycerone. Glycerol + NAD+ <=> Glycerone + NADH + H+ (R01034, EC 1.1.1.6). Catalysed by glycerol dehydrogenase: DMR38_13750, DMR38_14325.
- ADP <=> ATP. ATP + H2O <=> ADP + Orthophosphate (R00086, EC 3.6.1.15). Catalysed by nucleoside-triphosphatase: DMR38_08510.
- CDP-diacylglycerol <=> Phosphatidylserine. CDP-diacylglycerol + L-Serine <=> CMP + Phosphatidylserine (R01800, EC 2.7.8.8). Catalysed by CDP-diacylglycerol---serine O-phosphatidyltransferase: pssA (DMR38_01345).
- Phosphatidylserine <=> Phosphatidylethanolamine. Phosphatidylserine <=> Phosphatidylethanolamine + CO2 (R02055, EC 4.1.1.65). Catalysed by phosphatidylserine decarboxylase: DMR38_00240.
- Phosphatidate <=> CDP-diacylglycerol. CTP + Phosphatidate <=> Diphosphate + CDP-diacylglycerol (R01799, EC 2.7.7.41). Catalysed by phosphatidate cytidylyltransferase: DMR38_06620.
- Phosphatidate <=> 1-Acyl-sn-glycerol 3-phosphate. Phosphatidate + CoA <=> 1-Acyl-sn-glycerol 3-phosphate + Acyl-CoA (R02241, EC 2.3.1.51). Catalysed by 1-acyl-sn-glycerol-3-phosphate acyltransferase: DMR38_03145, DMR38_19585.
- Phosphatidylcholine <=> 1,2-Diacyl-sn-glycerol. Phosphatidylcholine + H2O <=> 1,2-Diacyl-sn-glycerol + Choline phosphate (R01312, EC 3.1.4.3). Catalysed by phospholipase C: DMR38_11350.
- 1,2-Diacyl-sn-glycerol <=> Phosphatidate. ATP + 1,2-Diacyl-sn-glycerol <=> ADP + Phosphatidate (R02240, EC 2.7.1.107). Catalysed by diacylglycerol kinase (ATP): DMR38_03860.
- Phosphatidylethanolamine <=> 1,2-Diacyl-sn-glycerol. Phosphatidylethanolamine + H2O <=> 1,2-Diacyl-sn-glycerol + Ethanolamine phosphate (R02052, EC 3.1.4.3). Catalysed by phospholipase C: DMR38_11350.
- L-Glutamate 5-semialdehyde <=> L-Glutamyl 5-phosphate. L-Glutamate 5-semialdehyde + Orthophosphate + NADP+ <=> L-Glutamyl 5-phosphate + NADPH + H+ (R03313, EC 1.2.1.41). Catalysed by glutamate-5-semialdehyde dehydrogenase: DMR38_02735.
- N-Acetyl-L-glutamate 5-semialdehyde <=> N-Acetyl-L-glutamate 5-phosphate. N-Acetyl-L-glutamate 5-semialdehyde + Orthophosphate + NADP+ <=> N-Acetyl-L-glutamate 5-phosphate + NADPH + H+ (R03443, EC 1.2.1.38). Catalysed by N-acetyl-gamma-glutamyl-phosphate reductase: DMR38_11075.
- S-Adenosylmethioninamine + Putrescine <=> Spermidine. S-Adenosylmethioninamine + Putrescine <=> 5'-Methylthioadenosine + Spermidine (R01920, EC 2.5.1.16). Catalysed by spermidine synthase: speE (DMR38_14335).
- sn-Glycerol 3-phosphate <=> Glycerone phosphate. sn-Glycerol 3-phosphate + NAD+ <=> Glycerone phosphate + NADH + H+ (R00842, EC 1.1.1.94). Catalysed by glycerol-3-phosphate dehydrogenase (NAD(P)+): DMR38_06310.
- sn-Glycerol 3-phosphate <=> Glycerone phosphate. sn-Glycerol 3-phosphate + NADP+ <=> Glycerone phosphate + NADPH + H+ (R00844, EC 1.1.1.94). Catalysed by glycerol-3-phosphate dehydrogenase (NAD(P)+): DMR38_06310.
- sn-Glycerol 3-phosphate <=> Glycerone phosphate. sn-Glycerol 3-phosphate + FAD <=> Glycerone phosphate + FADH2 (R00848, EC 1.1.5.3). Catalysed by glycerol-3-phosphate dehydrogenase: DMR38_18685.
- D-Ribulose 5-phosphate <=> D-Xylulose 5-phosphate (R01529, EC 5.1.3.1). Catalysed by ribulose-phosphate 3-epimerase: DMR38_06390.
- D-Fructose 6-phosphate <=> D-Fructose 1,6-bisphosphate. ATP + D-Fructose 6-phosphate <=> ADP + D-Fructose 1,6-bisphosphate (R00756, EC 2.7.1.11). Catalysed by 6-phosphofructokinase 1: pfkA (DMR38_01510), pfkA (DMR38_03265), pfkA (DMR38_13350).
- D-Fructose 1,6-bisphosphate <=> Glycerone phosphate + D-Glyceraldehyde 3-phosphate (R01068, EC 4.1.2.13). Catalysed by fructose-bisphosphate aldolase, class II: DMR38_00220, fba (DMR38_01295).
- D-Glyceraldehyde 3-phosphate <=> Glycerone phosphate (R01015, EC 5.3.1.1). Catalysed by triosephosphate isomerase (TIM): DMR38_19510, DMR38_19735.
- D-Glyceraldehyde 3-phosphate <=> 3-Phospho-D-glyceroyl phosphate. D-Glyceraldehyde 3-phosphate + Orthophosphate + NAD+ <=> 3-Phospho-D-glyceroyl phosphate + NADH + H+ (R01061, EC 1.2.1.12, 1.2.1.59). Catalysed by glyceraldehyde 3-phosphate dehydrogenase (phosphorylating): gap (DMR38_19520); glyceraldehyde-3-phosphate dehydrogenase (NAD(P)+) (phosphorylating): DMR38_06785.
- D-Glyceraldehyde 3-phosphate <=> 3-Phospho-D-glyceroyl phosphate. D-Glyceraldehyde 3-phosphate + Orthophosphate + NADP+ <=> 3-Phospho-D-glyceroyl phosphate + NADPH + H+ (R01063, EC 1.2.1.59). Catalysed by glyceraldehyde-3-phosphate dehydrogenase (NAD(P)+) (phosphorylating): DMR38_06785.
- D-Glyceraldehyde 3-phosphate + D-Fructose 6-phosphate <=> D-Erythrose 4-phosphate + D-Xylulose 5-phosphate. D-Fructose 6-phosphate + D-Glyceraldehyde 3-phosphate <=> D-Erythrose 4-phosphate + D-Xylulose 5-phosphate (R01067, EC 2.2.1.1). Catalysed by transketolase: DMR38_01415, DMR38_01420, DMR38_03245, DMR38_03250, DMR38_13355, DMR38_13360.
- D-Glyceraldehyde 3-phosphate + Sedoheptulose 7-phosphate <=> D-Xylulose 5-phosphate + D-Ribose 5-phosphate. Sedoheptulose 7-phosphate + D-Glyceraldehyde 3-phosphate <=> D-Ribose 5-phosphate + D-Xylulose 5-phosphate (R01641, EC 2.2.1.1). Catalysed by transketolase: DMR38_01415, DMR38_01420, DMR38_03245, DMR38_03250, DMR38_13355, DMR38_13360.
- D-Ribose 5-phosphate <=> 5-Phospho-alpha-D-ribose 1-diphosphate. ATP + D-Ribose 5-phosphate <=> AMP + 5-Phospho-alpha-D-ribose 1-diphosphate (R01049, EC 2.7.6.1). Catalysed by ribose-phosphate pyrophosphokinase: DMR38_07685, DMR38_20715.
- D-Ribose 5-phosphate <=> D-Ribulose 5-phosphate (R01056, EC 5.3.1.6). Catalysed by ribose 5-phosphate isomerase B: rpiB (DMR38_01050), rpiB (DMR38_19755).
- D-Glyceraldehyde 3-phosphate + Sedoheptulose 7-phosphate <=> D-Erythrose 4-phosphate + D-Fructose 6-phosphate. Sedoheptulose 7-phosphate + D-Glyceraldehyde 3-phosphate <=> D-Erythrose 4-phosphate + D-Fructose 6-phosphate (R08575, EC 2.2.1.2). Catalysed by transaldolase: fsa (DMR38_19760).
- D-Fructose 6-phosphate <=> D-Fructose 1,6-bisphosphate. D-Fructose 1,6-bisphosphate + H2O <=> D-Fructose 6-phosphate + Orthophosphate (R00762, EC 3.1.3.11). Catalysed by fructose-1,6-bisphosphatase III: DMR38_14735.
- L-2-Aminoadipate <=> 2-Oxoadipate. L-2-Aminoadipate + 2-Oxoglutarate <=> 2-Oxoadipate + L-Glutamate (R01939, EC 2.6.1.39). Catalysed by 2-aminoadipate transaminase: DMR38_09985, DMR38_10920, DMR38_14935.
- 2-Oxoadipate <=> Glutaryl-CoA. 2-Oxoadipate + CoA + NAD+ <=> Glutaryl-CoA + CO2 + NADH + H+ (R01933, EC 1.2.1.-). Catalysed by dihydrolipoyl dehydrogenase: lpdA.
- Indole <=> L-Tryptophan. L-Serine + Indole <=> L-Tryptophan + H2O (R00674, EC 4.2.1.20). Catalysed by tryptophan synthase alpha chain: DMR38_08160; tryptophan synthase beta chain: trpB.
- S-Adenosyl-L-methionine <=> S-Adenosylmethioninamine. S-Adenosyl-L-methionine + H+ <=> S-Adenosylmethioninamine + CO2 (R00178, EC 4.1.1.50). Catalysed by S-adenosylmethionine decarboxylase: DMR38_10935.
- L-Arginine <=> Urea + L-Ornithine. L-Arginine + H2O <=> L-Ornithine + Urea (R00551, EC 3.5.3.1). Catalysed by arginase: rocF (DMR38_11290).
- L-Arginine <=> L-Citrulline. L-Arginine + H2O <=> L-Citrulline + Ammonia (R00552, EC 3.5.3.6). Catalysed by arginine deiminase: arcA (DMR38_04360).
- L-Arginine <=> Agmatine. L-Arginine <=> Agmatine + CO2 (R00566, EC 4.1.1.19). Catalysed by arginine decarboxylase: DMR38_17150.
- Agmatine <=> N-Carbamoylputrescine. Agmatine + H2O <=> N-Carbamoylputrescine + Ammonia (R01416, EC 3.5.3.12). Catalysed by agmatine deiminase: aguA (DMR38_14260), aguA (DMR38_21330).
- Prephenate <=> 3-(4-Hydroxyphenyl)pyruvate. Prephenate + NAD+ <=> 3-(4-Hydroxyphenyl)pyruvate + CO2 + NADH + H+ (R01728, EC 1.3.1.12). Catalysed by prephenate dehydrogenase: DMR38_14810.
- Isocitrate <=> 2-Oxoglutarate. Isocitrate + NAD+ <=> 2-Oxoglutarate + CO2 + NADH + H+ (R00709, EC 1.1.1.41). Catalysed by isocitrate dehydrogenase (NAD+): DMR38_03155.
- (S)-Malate <=> Fumarate. (S)-Malate <=> Fumarate + H2O (R01082, EC 4.2.1.2). Catalysed by fumarate hydratase subunit alpha: DMR38_20130; fumarate hydratase subunit beta: DMR38_20125.
- D-Glucose 1-phosphate <=> alpha-D-Glucose 6-phosphate (R00959, EC 5.4.2.2). Catalysed by phosphoglucomutase: DMR38_17145.
- alpha-D-Glucose 6-phosphate <=> beta-D-Glucose 6-phosphate (R02739, EC 5.3.1.9). Catalysed by glucose-6-phosphate isomerase: DMR38_18515.
- 6-Phospho-D-gluconate <=> D-Ribulose 5-phosphate. 6-Phospho-D-gluconate + NADP+ <=> D-Ribulose 5-phosphate + CO2 + NADPH + H+ (R01528, EC 1.1.1.44). Catalysed by 6-phosphogluconate dehydrogenase: gnd (DMR38_05830).
- 6-Phospho-D-gluconate <=> D-Ribulose 5-phosphate. 6-Phospho-D-gluconate + NAD+ <=> D-Ribulose 5-phosphate + CO2 + NADH + H+ (R10221, EC 1.1.1.343). Catalysed by 6-phosphogluconate dehydrogenase: gnd.
- alpha-D-Glucose 6-phosphate <=> beta-D-Fructose 6-phosphate (R02740, EC 5.3.1.9). Catalysed by glucose-6-phosphate isomerase: DMR38_18515.
- alpha-D-Glucose 6-phosphate <=> D-Fructose 6-phosphate (R13199, EC 5.3.1.9). Catalysed by glucose-6-phosphate isomerase: DMR38_18515.
- D-Glucose 1-phosphate <=> D-Glucose 6-phosphate (R08639, EC 5.4.2.2). Catalysed by phosphoglucomutase: DMR38_17145.
- D-Glucose 6-phosphate <=> D-Glucose. ATP + D-Glucose <=> ADP + D-Glucose 6-phosphate (R00299, EC 2.7.1.2). Catalysed by glucokinase: DMR38_10645.
- D-Gluconic acid <=> 6-Phospho-D-gluconate. ATP + D-Gluconic acid <=> ADP + 6-Phospho-D-gluconate (R01737, EC 2.7.1.12). Catalysed by gluconokinase: DMR38_05840.
- D-Glucose 6-phosphate <=> D-Fructose 6-phosphate (R00771, EC 5.3.1.9). Catalysed by glucose-6-phosphate isomerase: DMR38_18515.
- L-Homoserine <=> O-Succinyl-L-homoserine. Succinyl-CoA + L-Homoserine <=> CoA + O-Succinyl-L-homoserine (R01777, EC 2.3.1.46). Catalysed by homoserine O-succinyltransferase/O-acetyltransferase: metA (DMR38_12485).
- Succinate <=> Fumarate. Quinone + Succinate <=> Hydroquinone + Fumarate (R02164, EC 1.3.5.1). Catalysed by succinate dehydrogenase flavoprotein subunit: DMR38_11810.
- Succinate <=> Succinyl-CoA. Succinyl-CoA + Acetate <=> Acetyl-CoA + Succinate (R10343, EC 2.8.3.18). Catalysed by succinyl-CoA:acetate CoA-transferase: DMR38_02845.
- L-Threonine <=> 2-Oxobutanoate. L-Threonine <=> 2-Oxobutanoate + Ammonia (R00996, EC 4.3.1.19). Catalysed by threonine dehydratase: DMR38_07720.
- Penicillin <=> Penicilloic acid. Penicillin + H2O <=> Penicilloic acid (R06363, EC 3.5.2.6). Catalysed by beta-lactamase class A: DMR38_08295.
- Aminofructose 6-phosphate <=> Iminoerythrose 4-phosphate. Aminofructose 6-phosphate + D-Ribose 5-phosphate <=> Iminoerythrose 4-phosphate + Sedoheptulose 7-phosphate (R06590, EC 2.2.1.1). Catalysed by transketolase: DMR38_01415, DMR38_01420, DMR38_03245, DMR38_03250, DMR38_13355, DMR38_13360.
- AMP <=> ADP. ATP + AMP <=> 2 ADP (R00127, EC 2.7.4.3). Catalysed by adenylate kinase: DMR38_20240.
- IMP <=> 1-(5'-Phosphoribosyl)-5-formamido-4-imidazolecarboxamide. IMP + H2O <=> 1-(5'-Phosphoribosyl)-5-formamido-4-imidazolecarboxamide (R01127, EC 3.5.4.10). Catalysed by phosphoribosylaminoimidazolecarboxamide formyltransferase / IMP cyclohydrolase: purH (DMR38_04055), DMR38_11475.
- IMP <=> Xanthosine 5'-phosphate. IMP + NAD+ + H2O <=> Xanthosine 5'-phosphate + NADH + H+ (R01130, EC 1.1.1.205). Catalysed by IMP dehydrogenase: guaB (DMR38_18530).
- Xanthosine 5'-phosphate <=> Xanthine. Xanthosine 5'-phosphate + Diphosphate <=> Xanthine + 5-Phospho-alpha-D-ribose 1-diphosphate (R02142, EC 2.4.2.22, 2.4.2.8). Catalysed by hypoxanthine phosphoribosyltransferase: hpt (DMR38_17000), hpt (DMR38_20600); xanthine phosphoribosyltransferase: DMR38_07730.
- Xanthosine 5'-phosphate <=> Xanthosine. Xanthosine 5'-phosphate + H2O <=> Xanthosine + Orthophosphate (R02719, EC 3.1.3.5). Catalysed by 5'/3'-nucleotidase: surE (DMR38_17385).
- Xanthosine <=> Xanthine. Xanthosine + Orthophosphate <=> Xanthine + alpha-D-Ribose 1-phosphate (R02297, EC 2.4.2.1). Catalysed by purine-nucleoside phosphorylase: DMR38_10620.
- Sulfate <=> Adenylyl sulfate. ATP + Sulfate <=> Diphosphate + Adenylyl sulfate (R00529, EC 2.7.7.4). Catalysed by bifunctional enzyme CysN/CysC: cysC (DMR38_07570); sulfate adenylyltransferase subunit 2: cysD (DMR38_07565).
- L-Asparagine <=> L-Aspartate. ATP + L-Aspartate + L-Glutamine + H2O <=> AMP + Diphosphate + L-Asparagine + L-Glutamate (R00578, EC 6.3.5.4). Catalysed by asparagine synthase (glutamine-hydrolysing): DMR38_02415, DMR38_07540, DMR38_08770, asnB (DMR38_13830).
- Ethanol <=> Acetaldehyde. Ethanol + NAD+ <=> Acetaldehyde + NADH + H+ (R00754, EC 1.1.1.1). Catalysed by acetaldehyde dehydrogenase / alcohol dehydrogenase: adhE (DMR38_08340), adhE (DMR38_08345).
- 5-Phosphoribosylamine <=> 5-Phospho-alpha-D-ribose 1-diphosphate. 5-Phosphoribosylamine + Diphosphate + L-Glutamate <=> L-Glutamine + 5-Phospho-alpha-D-ribose 1-diphosphate + H2O (R01072, EC 2.4.2.14). Catalysed by amidophosphoribosyltransferase: DMR38_04040.
- L-Leucine <=> 4-Methyl-2-oxopentanoate. L-Leucine + 2-Oxoglutarate <=> 4-Methyl-2-oxopentanoate + L-Glutamate (R01090, EC 2.6.1.42). Catalysed by branched-chain amino acid aminotransferase: DMR38_04130, DMR38_04410.
- Butanoyl-CoA <=> Crotonoyl-CoA. Butanoyl-CoA + FAD <=> FADH2 + Crotonoyl-CoA (R01175, EC 1.3.8.1). Catalysed by butyryl-CoA dehydrogenase: DMR38_19655.
- alpha-D-Glucose <=> beta-D-Glucose (R01602, EC 5.1.3.3). Catalysed by aldose 1-epimerase: DMR38_00515.
- beta-D-Glucose <=> beta-D-Glucose 6-phosphate. ATP + beta-D-Glucose <=> ADP + beta-D-Glucose 6-phosphate (R01600, EC 2.7.1.2). Catalysed by glucokinase: DMR38_10645.
- Apo-[acyl-carrier protein] <=> Acyl-carrier protein. CoA + Apo-[acyl-carrier protein] <=> Adenosine 3',5'-bisphosphate + Acyl-carrier protein (R01625, EC 2.7.8.7). Catalysed by holo-[acyl-carrier protein] synthase: DMR38_01390.
- alpha-D-Glucose <=> alpha-D-Glucose 6-phosphate. ATP + alpha-D-Glucose <=> ADP + alpha-D-Glucose 6-phosphate (R01786, EC 2.7.1.2). Catalysed by glucokinase: DMR38_10645.
- N-Acetylornithine <=> N-Acetyl-L-glutamate 5-semialdehyde. N-Acetylornithine + 2-Oxoglutarate <=> N-Acetyl-L-glutamate 5-semialdehyde + L-Glutamate (R02283, EC 2.6.1.11). Catalysed by acetylornithine/N-succinyldiaminopimelate aminotransferase: DMR38_11060.
- (R,R)-Butane-2,3-diol <=> (R)-Acetoin. (R,R)-Butane-2,3-diol + NAD+ <=> (R)-Acetoin + NADH + H+ (R02946, EC 1.1.1.4). Catalysed by (R,R)-butanediol dehydrogenase / meso-butanediol dehydrogenase / diacetyl reductase: DMR38_12050, DMR38_13365.
- (S)-2-Methylbutanoyl-CoA <=> 2-Methylbut-2-enoyl-CoA. (S)-2-Methylbutanoyl-CoA + Acceptor <=> 2-Methylbut-2-enoyl-CoA + Reduced acceptor (R03172, EC 1.3.8.1). Catalysed by butyryl-CoA dehydrogenase: DMR38_19655.
- 5-Phosphoribosylamine <=> 5'-Phosphoribosylglycinamide. ATP + 5-Phosphoribosylamine + Glycine <=> ADP + Orthophosphate + 5'-Phosphoribosylglycinamide (R04144, EC 6.3.4.13). Catalysed by phosphoribosylamine---glycine ligase: purD (DMR38_04060).
- 5'-Phosphoribosylglycinamide <=> 5'-Phosphoribosyl-N-formylglycinamide. 10-Formyltetrahydrofolate + 5'-Phosphoribosylglycinamide <=> Tetrahydrofolate + 5'-Phosphoribosyl-N-formylglycinamide (R04325, EC 2.1.2.2). Catalysed by phosphoribosylglycinamide formyltransferase 1: DMR38_04050.
- 5'-Phosphoribosyl-N-formylglycinamide <=> 2-(Formamido)-N1-(5'-phosphoribosyl)acetamidine. ATP + 5'-Phosphoribosyl-N-formylglycinamide + L-Glutamine + H2O <=> ADP + Orthophosphate + 2-(Formamido)-N1-(5'-phosphoribosyl)acetamidine + L-Glutamate (R04463, EC 6.3.5.3). Catalysed by phosphoribosylformylglycinamidine synthase: DMR38_05805.
- 2-(Formamido)-N1-(5'-phosphoribosyl)acetamidine <=> Aminoimidazole ribotide. ATP + 2-(Formamido)-N1-(5'-phosphoribosyl)acetamidine <=> ADP + Orthophosphate + Aminoimidazole ribotide (R04208, EC 6.3.3.1). Catalysed by phosphoribosylformylglycinamidine cyclo-ligase: DMR38_04045.
- 5-Carboxyamino-1-(5-phospho-D-ribosyl)imidazole <=> 1-(5-Phospho-D-ribosyl)-5-amino-4-imidazolecarboxylate (R07405, EC 5.4.99.18). Catalysed by 5-(carboxyamino)imidazole ribonucleotide mutase: purE (DMR38_04030).
- 1-(5-Phospho-D-ribosyl)-5-amino-4-imidazolecarboxylate <=> 1-(5'-Phosphoribosyl)-5-amino-4-(N-succinocarboxamide)-imidazole. ATP + 1-(5-Phospho-D-ribosyl)-5-amino-4-imidazolecarboxylate + L-Aspartate <=> ADP + Orthophosphate + 1-(5'-Phosphoribosyl)-5-amino-4-(N-succinocarboxamide)-imidazole (R04591, EC 6.3.2.6). Catalysed by phosphoribosylaminoimidazole-succinocarboxamide synthase: DMR38_04035.
- 1-(5'-Phosphoribosyl)-5-amino-4-(N-succinocarboxamide)-imidazole <=> 1-(5'-Phosphoribosyl)-5-amino-4-imidazolecarboxamide. 1-(5'-Phosphoribosyl)-5-amino-4-(N-succinocarboxamide)-imidazole <=> Fumarate + 1-(5'-Phosphoribosyl)-5-amino-4-imidazolecarboxamide (R04559, EC 4.3.2.2). Catalysed by adenylosuccinate lyase: DMR38_06770.
- 1-(5'-Phosphoribosyl)-5-amino-4-imidazolecarboxamide <=> 1-(5'-Phosphoribosyl)-5-formamido-4-imidazolecarboxamide. 10-Formyltetrahydrofolate + 1-(5'-Phosphoribosyl)-5-amino-4-imidazolecarboxamide <=> Tetrahydrofolate + 1-(5'-Phosphoribosyl)-5-formamido-4-imidazolecarboxamide (R04560, EC 2.1.2.3). Catalysed by phosphoribosylaminoimidazolecarboxamide formyltransferase / IMP cyclohydrolase: purH, DMR38_11475.
- meso-2,3-Butanediol <=> (S)-Acetoin. meso-2,3-Butanediol + NAD+ <=> (S)-Acetoin + NADH + H+ (R10504, EC 1.1.1.-). Catalysed by (R,R)-butanediol dehydrogenase / meso-butanediol dehydrogenase / diacetyl reductase: DMR38_12050, DMR38_13365.
- UDP-glucose <=> D-Glucose 1-phosphate. UTP + D-Glucose 1-phosphate <=> Diphosphate + UDP-glucose (R00289, EC 2.7.7.9). Catalysed by UTP--glucose-1-phosphate uridylyltransferase: galU (DMR38_17135).
- Enzyme N6-(dihydrolipoyl)lysine + NAD+ <=> Enzyme N6-(lipoyl)lysine + NADH + H+ (R07618, EC 1.8.1.4). Catalysed by dihydrolipoyl dehydrogenase: lpdA.

Other genes on the map
- DMR38_03885: pyruvate, phosphate dikinase [K01006; EC 2.7.9.1]
- plsX (DMR38_06470): phosphate acyltransferase PlsX [K03621; EC 2.3.1.274]
- DMR38_00730: hydrolase [K23989; EC 3.2.1.96]

Modules complete in this genome
- Lysine biosynthesis, DAP aminotransferase pathway, aspartate => lysine (M00527)
- Valine/isoleucine biosynthesis, pyruvate => valine / 2-oxobutanoate => isoleucine (M00019)
- Cysteine biosynthesis, serine => cysteine (M00021)
- Tryptophan biosynthesis, chorismate => tryptophan (M00023)
- Histidine biosynthesis, PRPP => histidine (M00026)
- Threonine biosynthesis, aspartate => homoserine => threonine (M00018)
- Leucine biosynthesis, 2-oxoisovalerate => 2-oxoisocaproate (M00432)
- dTDP-L-Rha biosynthesis, Glc-1P => dTDP-L-Rha (M00793)

Related pathways
- Glycolysis / Gluconeogenesis; Citrate cycle (TCA cycle); Pentose phosphate pathway; Ascorbate and aldarate metabolism; Mycolic acid biosynthesis; Arginine biosynthesis; Purine metabolism; Alanine, aspartate and glutamate metabolism; Glycine, serine and threonine metabolism; Monobactam biosynthesis; Cysteine and methionine metabolism; Valine, leucine and isoleucine degradation; Valine, leucine and isoleucine biosynthesis; Lysine biosynthesis; Carbapenem biosynthesis; Histidine metabolism; Tryptophan metabolism; Phenylalanine, tyrosine and tryptophan biosynthesis; Novobiocin biosynthesis; Cyanoamino acid metabolism; Starch and sucrose metabolism; Streptomycin biosynthesis; Polyketide sugar unit biosynthesis; Acarbose and validamycin biosynthesis; Glycerophospholipid metabolism; Glyoxylate and dicarboxylate metabolism; Butanoate metabolism; Riboflavin metabolism; Pantothenate and CoA biosynthesis; Porphyrin metabolism; Terpenoid backbone biosynthesis
